Threonine and Lysine Metabolism in Bacteroides sp.
Subsystem of Bacteroides sp. 3_1_19 (cgj-tang/MAMBO_MCMC_run), a genome-scale metabolic model of Bacteroides sp.. It holds 11 reactions and 12 genes.
The model file names no subsystems; reactions are grouped by the subsystem or pathway that their identifiers have in BiGG, VMH, KEGG or MetaCyc, so a group may be only a fragment of its pathway.

1. L-2-amino-3-oxobutanoate decarboxylation (spontaneous), EC 1.1.1.381
   L-2-amino-3-oxobutanoic acid + H+ → ammonioacetone + CO2  (cytosol)

2. diaminopimelate epimerase, EC 5.1.1.7
   LL-2,6-Diaminoheptanedioate ⇌ meso-2,6-Diaminoheptanedioate  (cytosol)
   Genes: 469592.4.peg.3604

3. diaminopimelate decarboxylase, EC 4.1.1.20
   meso-2,6-Diaminoheptanedioate + H+ → CO2 + L-lysinium(1+)  (cytosol)
   Genes: 469592.4.peg.2269 or 469592.4.peg.731

4. Lysine 2,3-aminomutase (EC 5.4.3.2)
   L-lysinium(1+) ⇌ (3S)-3,6-Diaminohexanoate  (cytosol)
   Genes: 0000000.0.peg.1415

5. homoserine dehydrogenase (NADPH), EC 1.1.1.3
   L-homoserine + NADP+ ⇌ L-Aspartate 4-semialdehyde + H+ + NADPH  (cytosol)
   Genes: 469592.4.peg.3541

6. aspartate-semialdehyde dehydrogenase, EC 1.2.1.11
   L-Aspartate 4-semialdehyde + NADP+ + phosphate ⇌ 4-Phospho-L-aspartate + H+ + NADPH  (cytosol)
   Genes: 469592.4.peg.135

7. dihydrodipicolinate synthase, EC 4.3.3.7
   L-Aspartate 4-semialdehyde + pyruvate → 2,3-Dihydrodipicolinate + 2 H2O + H+  (cytosol)
   Genes: 469592.4.peg.1603

8. dihydrodipicolinate reductase (NADPH), EC 1.3.1.26
   2,3-Dihydrodipicolinate + H+ + NADPH → NADP+ + 2,3,4,5-Tetrahydrodipicolinate  (cytosol)
   Genes: 469592.4.peg.3977

9. homoserine kinase, EC 2.7.1.39
   ATP + L-homoserine → ADP + H+ + O-phosphonato-L-homoserine(2-)  (cytosol)
   Genes: 469592.4.peg.1524 or 469592.4.peg.3540

10. threonine synthase, EC 4.2.3.1
   H2O + O-phosphonato-L-homoserine(2-) → phosphate + L-threonine  (cytosol)
   Genes: 469592.4.peg.3539

11. succinyldiaminopimelate transaminase, EC 2.6.1.17
   2-Oxoglutarate + N-Succinyl-LL-2,6-diaminoheptanedioate ⇌ L-glutamate(1-) + N-Succinyl-2-L-amino-6-oxoheptanedioate  (cytosol)
   Genes: 0000000.0.peg.3130

Genes: 469592.4.peg.135, 469592.4.peg.2269, 469592.4.peg.731, 469592.4.peg.3604, 469592.4.peg.3977, 469592.4.peg.1603, 469592.4.peg.3541, 469592.4.peg.1524, 469592.4.peg.3540, 0000000.0.peg.1415, 0000000.0.peg.3130, 469592.4.peg.3539